Phosphatidylcholine Biosynthesis PC(22:1(13Z)/24:1(15Z)) (SMP0014852, PW015723)

Organism: Homo sapiens
Category: Metabolite Pathway / Metabolic

Description:
Phosphatidylcholines (PC) are a class of phospholipids that incorporate a phosphocholine headgroup into a diacylglycerol backbone. They are the most abundant phospholipid in eukaryotic cell membranes and has both structural and signalling roles. In eukaryotes, there exist two phosphatidylcholine biosynthesis pathways: the Kennedy pathway and the methylation pathway. The Kennedy pathway begins with the direct phosphorylation of free choline into phosphocholine followed by conversion into CDP-choline and subsequently phosphatidylcholine. It is the major synthesis route in animals. The methylation pathway involves the 3 successive methylations of phosphatidylethanolamine to form phosphatidylcholine. The first reaction of the Kennedy pathway involves the cytosol-localized enzyme choline/ethanolamine kinase catalyzing the conversion of choline into phosphocholine. Second, choline-phosphate cytidylyltransferase, localized to the endoplasmic reticulum membrane, catalyzes the conversion of phosphocholine to CDP-choline. Last, choline/ethanolaminephosphotransferase catalyzes phosphatidylcholine biosynthesis from CDP-choline. It requires either magnesium or manganese ions as cofactors. A parallel Kennedy pathway forms phosphatidylethanolamine from ethanolamine - the only difference being a different enzyme, ethanolamine-phosphate cytidylyltransferase, catalyzing the second step. Phosphatidylethanolamine is also synthesized from phosphatidylserine in the mitochondrial membrane by phosphatidylserine decarboxylase. Phosphatidylethanolamine funnels into the methylation pathway in which phosphatidylethanolamine N-methyltransferase (PEMT) then catalyzes three sequential N-methylation steps to convert phosphatidylethanolamine to phosphatidylcholine. PEMT uses S-adenosyl-L-methionine as a methyl donor.

Reactions and transport:
1. PS(22:1(13Z)/24:1(15Z)) => Carbon dioxide + PE(22:1(13Z)/24:1(15Z)); enzyme: Phosphatidylserine decarboxylase proenzyme (PISD)
2. PE(22:1(13Z)/24:1(15Z)) + S-Adenosylmethionine => PE-NMe(22:1(13Z)/24:1(15Z)) + S-Adenosylhomocysteine; enzyme: Phosphatidylethanolamine N-methyltransferase (PEMT)
3. PE-NMe(22:1(13Z)/24:1(15Z)) + S-Adenosylmethionine => S-Adenosylhomocysteine + PE-NMe2(22:1(13Z)/24:1(15Z)); enzyme: Phosphatidylethanolamine N-methyltransferase (PEMT); EC 2.1.1.71
4. PE-NMe2(22:1(13Z)/24:1(15Z)) + S-Adenosylmethionine => S-Adenosylhomocysteine + PC(22:1(13Z)/24:1(15Z)); enzyme: Phosphatidylethanolamine N-methyltransferase (PEMT); EC 2.1.1.71
5. Ethanolamine + Adenosine triphosphate => Adenosine diphosphate + Hydrogen Ion + O-Phosphoethanolamine; enzyme: Choline kinase alpha (CHKA); EC 2.7.1.82
6. Cytidine triphosphate + O-Phosphoethanolamine => CDP-Ethanolamine + Pyrophosphate; enzyme: Ethanolamine-phosphate cytidylyltransferase (PCYT2); EC 2.7.7.14
7. DG(22:1(13Z)/24:1(15Z)/0:0) + CDP-Ethanolamine => Cytidine monophosphate + PE(22:1(13Z)/24:1(15Z)); enzyme: Choline/ethanolaminephosphotransferase 1 (CEPT1)
8. Choline + Adenosine triphosphate => Adenosine diphosphate + Phosphorylcholine; enzyme: Choline kinase alpha (CHKA)
9. Cytidine triphosphate + Phosphorylcholine => CDP-Choline + Pyrophosphate; enzyme: Choline-phosphate cytidylyltransferase A (PCYT1A); EC 2.7.7.15
10. DG(22:1(13Z)/24:1(15Z)/0:0) + CDP-Choline => Cytidine monophosphate + PC(22:1(13Z)/24:1(15Z)) + Hydrogen Ion; enzyme: Choline/ethanolaminephosphotransferase 1 (CEPT1)

Proteins:
Phosphatidylethanolamine N-methyltransferase (PEMT, Q9UBM1); Phosphatidylserine decarboxylase proenzyme (PISD, Q9UG56); Ethanolamine-phosphate cytidylyltransferase (PCYT2, Q99447); Choline/ethanolaminephosphotransferase 1 (CEPT1, Q9Y6K0); Choline kinase alpha (CHKA, P35790); Choline-phosphate cytidylyltransferase A (PCYT1A, P49585)

Metabolites:
Adenosine diphosphate; Adenosine triphosphate; CDP-Choline; CDP-Ethanolamine; Carbon dioxide; Choline; Cytidine monophosphate; Cytidine triphosphate; DG(22:1(13Z)/24:1(15Z)/0:0); Ethanolamine; Hydrogen Ion; O-Phosphoethanolamine; PC(22:1(13Z)/24:1(15Z)); PE(22:1(13Z)/24:1(15Z)); PE-NMe(22:1(13Z)/24:1(15Z)); PE-NMe2(22:1(13Z)/24:1(15Z)); PS(22:1(13Z)/24:1(15Z)); Phosphorylcholine; Pyrophosphate; S-Adenosylhomocysteine; S-Adenosylmethionine

References:
PMID 19915674, PMID 22791820, PMID 10893425, PMID 24387990, PMID 24387991, PMID 7918629, PMID 9083101, PMID 14702039